One subsystem of AGORA2 Helicobacter pylori UM018, a genome-scale metabolic model of Helicobacter pylori UM018, version 2.01: 7 reactions and 8 genes.
Reactions are grouped by the subsystem they have in other AGORA2 strains.

- D-Glutamate ⇌ L-glutamate in the cytoplasm. glutamate racemase (EC 5.1.1.3), encoded by 1287061.3.1354.peg.
- ATP + L-glutamate + H+ ⇌ ADP + L-Glutamyl 1-phosphate in the cytoplasm. ATP:L-glutamate 1-phosphotransferase, encoded by WP_024113998.1 or H264_RS0107720.
- ATP + L-glutamate + Ammonium → ADP + L-glutamine + H+ + phosphate in the cytoplasm. Glutamine Synthetase (EC 6.3.1.2), encoded by 1287061.3.1298_18.peg.
- L-glutamate + H+ → 4-Aminobutanoate + CO2 in the cytoplasm. Glutamate Decarboxylase (EC 4.1.1.15), encoded by WP_024113991.1 or H264_RS0107645.
- L-glutamate + H2O + NADP+ ⇌ 2-Oxoglutarate + H+ + NADPH + Ammonium in the cytoplasm. glutamate dehydrogenase (NADP) (EC 1.4.1.4), encoded by 1287061.3.1435_8.peg.
- 1-Pyrroline-5-carboxylate + 2 H2O + NAD+ → L-glutamate + H+ + NADH in the cytoplasm. 1-pyrroline-5-carboxylate dehydrogenase (EC 1.5.1.12), encoded by H264_RS0100260.
- L-Glutamate 5-semialdehyde + H2O + NAD+ → L-glutamate + 2 H+ + NADH in the cytoplasm. 1-pyrroline-5-carboxylate dehydrogenase (EC 1.5.1.12), encoded by H264_RS0100260.

Subsystem: Glutamate metabolism